Organism: Bacillus subtilis
Category: Metabolite Pathway / Metabolic
Propagated by homology from SMP0000967

## Description
The colonic acid building blocks biosynthesis starts with a Beta-D-Glucose undergoing a transport reaction mediated by a glucose PTS permease. The permease phosphorylates the Beta-D-Glucose, producing a Beta-D-Glucose 6-phosphate. This compound can either change to an Alpha-D-Glucose 6-phosphate spontaneously or into a fructose 6-phosphate through a glucose-6-phosphate isomerase. The latter compound can also be present in E.coli through the interaction of D-fructose and a mannose PTS permease which phosphorylate the D-fructose. Fructose 6-phosphate interacts in a reversible reaction with mannose-6-phosphate isomerase in order to produce a Alpha-D-mannose 6-phosphate. This compound can also be present in E.coli through the interaction of Alpha-D-mannose and a mannose PTS permease which phosphorylates the alpha-D-mannose. Alpha-D-mannose 6-phosphate interacts in a reversible reaction with a phosphomannomutase to produce a alpha-D-mannose 1-phosphate. This compound in turn with a hydrogen ion and gtp undergoes a reaction with a mannose-1-phosphate guanylyltransferase, releasing a pyrophosphate and producing a guanosine diphosphate mannose. Guanosine diphosphate mannose interacts with gdp-mannose 4,6-dehydratase releasing a water, and gdp-4-dehydro-6-deoxy-D-mannose. This compound in turn with hydrogen ion and NADPH interact with GDP-L-fucose synthase releasing NADP and producing a GDP-L-fucose. The Alpha-D-Glucose 6-phosphate interacts in a reversible reaction with phosphoglucomutase-1 to produce a alpha-D-glucose 1-phosphate. This in turn with UTP and hydrogen ion interact with UTP--glucose-1-phosphate uridyleltransferase releasing a pyrophosphate and UDP-glucose. UDP-glucose can either interact with galactose-1-phosphate uridylyltransferase to produce a UDP-galactose or in turn with NAD and water interact with UDP-glucose 6-dehydrogenase releasing a NADH and a hydrogen ion and producing a UDP-glucuronate. GDP-L-fucose, UDP-glucose, UDP-galactose and UDP-glucuronate are sugars that need to be activated in the form of nucleotide sugar prior to their assembly into colanic acid, also known as M antigen. Colanic acid is an extracellular polysaccharide which has been linked to a cluster of 19 genes(wca).

Pathway: Colanic Acid Building Blocks Biosynthesis (SMP0667190)